# Cobalamin transport and metabolism - Sphingomonas sp. NIC1
KEGG pathway snj04980
Organism: Sphingomonas sp. NIC1 (Prokaryotes > Bacteria > Alphaproteobacteria > Sphingomonas)
Genes are placed on KEGG's reference pathway by orthology. The organism may not use every step.
Class: Organismal Systems > Digestive system

## Interactions and regulation (reference wiring, genes placed by orthology)
Key: -> activation, -| inhibition, => induced expression, =| repressed expression, --- binding, -+- dissociation, ..> indirect effect, -/- lost interaction, ... state change.
A7E77_06970 [MMAB] -> Cob(II)alamin (binding/association)
Cobamide coenzyme -> A7E77_07845 [MUT]

## Genes
A7E77_06970: ATP:cob(I)alamin adenosyltransferase [K00798; EC 2.5.1.17]
A7E77_07845: methylmalonyl-CoA mutase [K01847; EC 5.4.99.2]
A7E77_10215: 5-methyltetrahydrofolate--homocysteine methyltransferase [K00548; EC 2.1.1.13]
A7E77_10220: methionine synthase [K00548; EC 2.1.1.13]
